# Biosynthesis of cofactors - Molossus molossus (Pallas's mastiff bat)
KEGG pathway mmf01240
Organism: Molossus molossus (Pallas's mastiff bat) (Eukaryotes > Animals > Mammals > Chiroptera)
Genes are placed on KEGG's reference pathway by orthology. The organism may not use every step.
Class: Pathway map

[Heme biosynthesis, animals and fungi, glycine => heme (module M00868, complete in this genome)]
1) Glycine => 5-Aminolevulinate. Succinyl-CoA + Glycine <=> 5-Aminolevulinate + CoA + CO2 (R00830, EC 2.3.1.37). Catalysed by 5-aminolevulinate synthase: ALAS1 (118633363), ALAS2 (118636459).
2) 5-Aminolevulinate => Porphobilinogen. 2 5-Aminolevulinate <=> Porphobilinogen + 2 H2O (R00036, EC 4.2.1.24). Catalysed by porphobilinogen synthase: ALAD (118629405).
3) Porphobilinogen => Hydroxymethylbilane. 4 Porphobilinogen + H2O <=> Hydroxymethylbilane + 4 Ammonia (R00084, EC 2.5.1.61). Catalysed by hydroxymethylbilane synthase: HMBS (118627546).
4) Hydroxymethylbilane => Uroporphyrinogen III. Hydroxymethylbilane <=> Uroporphyrinogen III + H2O (R03165, EC 4.2.1.75). Catalysed by uroporphyrinogen-III synthase: UROS (118632168).
5) Uroporphyrinogen III => Coproporphyrinogen III. Uroporphyrinogen III <=> Coproporphyrinogen III + 4 CO2 (R03197, EC 4.1.1.37). Catalysed by uroporphyrinogen decarboxylase: UROD (118626119).
6) Coproporphyrinogen III => Protoporphyrinogen IX. Coproporphyrinogen III + Oxygen <=> Protoporphyrinogen IX + 2 CO2 + 2 H2O (R03220, EC 1.3.3.3). Catalysed by coproporphyrinogen III oxidase: CPOX (118617394).
7) Protoporphyrinogen IX => Protoporphyrin. Protoporphyrinogen IX + 3 Oxygen <=> Protoporphyrin + 3 Hydrogen peroxide (R03222, EC 1.3.3.4). Catalysed by protoporphyrinogen/coproporphyrinogen III oxidase: PPOX (118637262).
8) Protoporphyrin => Heme. Protoporphyrin + Fe2+ <=> Heme + 2 H+ (R00310, EC 4.98.1.1). Catalysed by protoporphyrin/coproporphyrin ferrochelatase: FECH (118618169).

[NAD biosynthesis, tryptophan => quinolinate => NAD (module M00912, complete in this genome)]
1) L-Tryptophan => L-Formylkynurenine. L-Tryptophan + Oxygen <=> L-Formylkynurenine (R00678, EC 1.13.11.11, 1.13.11.52). Catalysed by tryptophan 2,3-dioxygenase: TDO2 (118616078); indoleamine 2,3-dioxygenase: IDO1 (118623040), IDO2 (118623043).
2) L-Formylkynurenine => L-Kynurenine. L-Formylkynurenine + H2O <=> Formate + L-Kynurenine (R01959, EC 3.5.1.9). Catalysed by arylformamidase: AFMID (118634705).
3) L-Kynurenine => 3-Hydroxy-L-kynurenine. L-Kynurenine + Oxygen + NADPH + H+ <=> 3-Hydroxy-L-kynurenine + NADP+ + H2O (R01960, EC 1.14.13.9). Catalysed by kynurenine 3-monooxygenase: KMO (118640746).
4) 3-Hydroxy-L-kynurenine => 3-Hydroxyanthranilate. 3-Hydroxy-L-kynurenine + H2O <=> 3-Hydroxyanthranilate + L-Alanine (R02668, EC 3.7.1.3). Catalysed by kynureninase: KYNU (118625620).
5) 3-Hydroxyanthranilate => 2-Amino-3-carboxymuconate semialdehyde. 3-Hydroxyanthranilate + Oxygen <=> 2-Amino-3-carboxymuconate semialdehyde (R02665, EC 1.13.11.6). Catalysed by 3-hydroxyanthranilate 3,4-dioxygenase: HAAO (118630933).
6) 2-Amino-3-carboxymuconate semialdehyde => Quinolinate. Quinolinate + H2O <=> 2-Amino-3-carboxymuconate semialdehyde (R04293). Non-enzymatic.
7) Quinolinate => Nicotinate D-ribonucleotide. Nicotinate D-ribonucleotide + Diphosphate + CO2 <=> Quinolinate + 5-Phospho-alpha-D-ribose 1-diphosphate (R03348, EC 2.4.2.19). Catalysed by nicotinate-nucleotide pyrophosphorylase (carboxylating): QPRT (118642321).
8) Nicotinate D-ribonucleotide => Deamino-NAD+. ATP + Nicotinate D-ribonucleotide <=> Diphosphate + Deamino-NAD+ (R03005, EC 2.7.7.1, 2.7.7.18). Catalysed by nicotinamide mononucleotide adenylyltransferase: NMNAT1 (118626590), NMNAT3 (118633005), NMNAT2 (118637628).
9) Deamino-NAD+ => NAD+. ATP + Deamino-NAD+ + L-Glutamine + H2O <=> AMP + Diphosphate + NAD+ + L-Glutamate (R00257, EC 6.3.5.1). Catalysed by NAD+ synthase (glutamine-hydrolysing): NADSYN1 (118643202).

[Ubiquinone biosynthesis, eukaryotes, 4-hydroxybenzoate + polyprenyl-PP => ubiquinone (module M00128, complete in this genome)]
1) 4-Hydroxybenzoate + all-trans-Polyprenyl diphosphate => 4-Hydroxy-3-polyprenylbenzoate. all-trans-Polyprenyl diphosphate + 4-Hydroxybenzoate <=> 4-Hydroxy-3-polyprenylbenzoate + Diphosphate (R05000, EC 2.5.1.39). Catalysed by 4-hydroxybenzoate polyprenyltransferase: COQ2 (118641559).
2) 4-Hydroxy-3-polyprenylbenzoate => 3,4-Dihydroxy-5-polyprenylbenzoate. 4-Hydroxy-3-polyprenylbenzoate + 2 Reduced [2Fe-2S] ferredoxin + Oxygen + 2 H+ <=> 3,4-Dihydroxy-5-polyprenylbenzoate + 2 Oxidized [2Fe-2S] ferredoxin + H2O (R08770, EC 1.14.15.45). Catalysed by 4-hydroxy-3-polyprenylbenzoate 5-hydroxylase / 2-methoxy-6-polyprenylphenol 4-hydroxylase: COQ6 (118629023).
3) 3,4-Dihydroxy-5-polyprenylbenzoate => 3-Methoxy-4-hydroxy-5-polyprenylbenzoate. 3,4-Dihydroxy-5-polyprenylbenzoate + S-Adenosyl-L-methionine <=> 3-Methoxy-4-hydroxy-5-polyprenylbenzoate + S-Adenosyl-L-homocysteine (R08771, EC 2.1.1.114). Catalysed by polyprenyldihydroxybenzoate methyltransferase / 3-demethylubiquinol 3-O-methyltransferase: COQ3 (118621132).
4) 3-Methoxy-4-hydroxy-5-polyprenylbenzoate => 2-Polyprenyl-6-methoxyphenol. 3-Methoxy-4-hydroxy-5-polyprenylbenzoate <=> 2-Polyprenyl-6-methoxyphenol + CO2 (R08772, EC 4.1.1.130). Catalysed by 4-hydroxy-3-methoxy-5-polyprenylbenzoate decarboxylase: COQ4 (118630284).
5) 2-Polyprenyl-6-methoxyphenol => 2-Methoxy-6-all-trans-polyprenyl-1,4-benzoquinol. 2-Polyprenyl-6-methoxyphenol + 2 Reduced [2Fe-2S] ferredoxin + Oxygen + 2 H+ <=> 2-Methoxy-6-all-trans-polyprenyl-1,4-benzoquinol + 2 Oxidized [2Fe-2S] ferredoxin + H2O (R13426, EC 1.14.15.46). Catalysed by 4-hydroxy-3-polyprenylbenzoate 5-hydroxylase / 2-methoxy-6-polyprenylphenol 4-hydroxylase: COQ6.
6) 2-Methoxy-6-all-trans-polyprenyl-1,4-benzoquinol => 5-Methoxy-2-methyl-3-(all-trans-polyprenyl)benzene-1,4-diol. S-Adenosyl-L-methionine + 2-Methoxy-6-all-trans-polyprenyl-1,4-benzoquinol <=> S-Adenosyl-L-homocysteine + 5-Methoxy-2-methyl-3-(all-trans-polyprenyl)benzene-1,4-diol (R09737, EC 2.1.1.201). Catalysed by 2-methoxy-6-polyprenyl-1,4-benzoquinol methylase: COQ5 (118640275).
7) 5-Methoxy-2-methyl-3-(all-trans-polyprenyl)benzene-1,4-diol => 2-Polyprenyl-3-methyl-6-methoxy-1,4-benzoquinone. Reaction R13456. No gene is listed for this step.
8) 2-Polyprenyl-3-methyl-6-methoxy-1,4-benzoquinone => 2-Polyprenyl-3-methyl-5-hydroxy-6-methoxy-1,4-benzoquinone. 2-Polyprenyl-3-methyl-6-methoxy-1,4-benzoquinone + NADH + Oxygen <=> 2-Polyprenyl-3-methyl-5-hydroxy-6-methoxy-1,4-benzoquinone + NAD+ + H2O (R13408, EC 1.14.13.253). Catalysed by 3-demethoxyubiquinone 3-hydroxylase (NADH): COQ7 (118641864).
9) 2-Polyprenyl-3-methyl-5-hydroxy-6-methoxy-1,4-benzoquinone => Ubiquinone. 2-Polyprenyl-3-methyl-5-hydroxy-6-methoxy-1,4-benzoquinone + S-Adenosyl-L-methionine <=> Ubiquinone + S-Adenosyl-L-homocysteine (R08781, EC 2.1.1.64). Catalysed by polyprenyldihydroxybenzoate methyltransferase / 3-demethylubiquinol 3-O-methyltransferase: COQ3.

[Adenine ribonucleotide biosynthesis, IMP => ADP,ATP (module M00049, complete in this genome)]
1) IMP => N6-(1,2-Dicarboxyethyl)-AMP. GTP + IMP + L-Aspartate <=> GDP + Orthophosphate + N6-(1,2-Dicarboxyethyl)-AMP (R01135, EC 6.3.4.4). Catalysed by adenylosuccinate synthase: ADSS1 (118633832), ADSS2 (118640513).
2) N6-(1,2-Dicarboxyethyl)-AMP => AMP. N6-(1,2-Dicarboxyethyl)-AMP <=> Fumarate + AMP (R01083, EC 4.3.2.2). Catalysed by adenylosuccinate lyase: ADSL (118624399).
3) AMP => ADP. ATP + AMP <=> 2 ADP (R00127, EC 2.7.4.3). Catalysed by adenylate kinase: AK4 (118626446), AK5 (118626527), AK2 (118626851), AK1 (118629447), AK8 (118629985), 118638410, AK7 (118641809); adenylate kinase: 118617728, AK6 (118641777); adenylate/nucleoside-diphosphate kinase: AK9 (118621672). Alternatively: Nucleoside triphosphate + AMP <=> NDP + ADP (R00333, EC 2.7.4.10). Catalysed by nucleoside-triphosphate--adenylate kinase: AK3 (118629664), 118642058.
4) ADP => ATP. ATP + NDP <=> ADP + Nucleoside triphosphate (R00331, EC 2.7.4.6). Catalysed by nucleoside-diphosphate kinase: 118623628, 118630949, NME6 (118633216), NME2 (118634220), 118634221, NME7 (118637583), NME3 (118641411), NME4 (118642270); adenylate/nucleoside-diphosphate kinase: AK9.

[Pyrimidine ribonucleotide biosynthesis, UMP => UDP/UTP,CDP/CTP (module M00052, complete in this genome)]
1) UMP <=> UDP. ATP + UMP <=> ADP + UDP (R00158, EC 2.7.4.14). Catalysed by UMP-CMP kinase: CMPK1 (118627171); UMP-CMP kinase 2, mitochondrial: CMPK2 (118631104).
2) UDP <=> UTP. ATP + UDP <=> ADP + UTP (R00156, EC 2.7.4.6). Catalysed by nucleoside-diphosphate kinase: 118623628, 118630949, NME6, NME2, 118634221, NME7, NME3, NME4; adenylate/nucleoside-diphosphate kinase: AK9.
3) UTP => CTP. ATP + UTP + Ammonia <=> ADP + Orthophosphate + CTP (R00571, EC 6.3.4.2). Catalysed by CTP synthase: CTPS1 (118626310), CTPS2 (118635601). Alternatively: ATP + UTP + L-Glutamine + H2O <=> ADP + Orthophosphate + CTP + L-Glutamate (R00573, EC 6.3.4.2). Catalysed by CTP synthase: CTPS1, CTPS2.
4) CTP <=> CDP. ATP + CDP <=> ADP + CTP (R00570, EC 2.7.4.6). Catalysed by nucleoside-diphosphate kinase: 118623628, 118630949, NME6, NME2, 118634221, NME7, NME3, NME4; adenylate/nucleoside-diphosphate kinase: AK9.

[C1-unit interconversion, eukaryotes (module M00141, complete in this genome)]
1) Tetrahydrofolate => 5,10-Methylenetetrahydrofolate. 5,10-Methylenetetrahydrofolate + Glycine + H2O <=> Tetrahydrofolate + L-Serine (R00945, EC 2.1.2.1). Catalysed by glycine hydroxymethyltransferase: SHMT2 (118624118), SHMT1 (118641314).
2) 5,10-Methylenetetrahydrofolate <=> 5,10-Methenyltetrahydrofolate. 5,10-Methylenetetrahydrofolate + NADP+ <=> 5,10-Methenyltetrahydrofolate + NADPH (R01220, EC 1.5.1.5). Catalysed by methylenetetrahydrofolate dehydrogenase (NADP+) / methenyltetrahydrofolate cyclohydrolase / formyltetrahydrofolate synthetase: MTHFD1 (118625248). Alternatively: 5,10-Methylenetetrahydrofolate + NAD+ <=> 5,10-Methenyltetrahydrofolate + NADH (R01218, EC 1.5.1.15). Catalysed by methylenetetrahydrofolate dehydrogenase(NAD+) / 5,10-methenyltetrahydrofolate cyclohydrolase: MTHFD2 (118630779).
3) 5,10-Methenyltetrahydrofolate <=> 10-Formyltetrahydrofolate. 5,10-Methenyltetrahydrofolate + H2O <=> 10-Formyltetrahydrofolate + H+ (R01655, EC 3.5.4.9). Catalysed by methylenetetrahydrofolate dehydrogenase (NADP+) / methenyltetrahydrofolate cyclohydrolase / formyltetrahydrofolate synthetase: MTHFD1; methylenetetrahydrofolate dehydrogenase(NAD+) / 5,10-methenyltetrahydrofolate cyclohydrolase: MTHFD2.
4) 10-Formyltetrahydrofolate => Tetrahydrofolate. Tetrahydrofolate + Formate + ATP <=> ADP + Orthophosphate + 10-Formyltetrahydrofolate (R00943, EC 6.3.4.3). Catalysed by methylenetetrahydrofolate dehydrogenase (NADP+) / methenyltetrahydrofolate cyclohydrolase / formyltetrahydrofolate synthetase: MTHFD1; monofunctional C1-tetrahydrofolate synthase, mitochondrial: MTHFD1L (118621011).

[Coenzyme A biosynthesis, pantothenate => CoA (module M00120, complete in this genome)]
1) Pantothenate => D-4'-Phosphopantothenate. ATP + Pantothenate <=> ADP + D-4'-Phosphopantothenate (R03018, EC 2.7.1.33). Catalysed by type II pantothenate kinase: PANK3 (118615381), PANK2 (118618500), PANK1 (118632662).
2) D-4'-Phosphopantothenate => (R)-4'-Phosphopantothenoyl-L-cysteine. ATP + D-4'-Phosphopantothenate + L-Cysteine <=> AMP + Diphosphate + (R)-4'-Phosphopantothenoyl-L-cysteine (R04230, EC 6.3.2.51). Catalysed by phosphopantothenate---cysteine ligase (ATP): PPCS (118626463).
3) (R)-4'-Phosphopantothenoyl-L-cysteine => Pantetheine 4'-phosphate. (R)-4'-Phosphopantothenoyl-L-cysteine <=> Pantetheine 4'-phosphate + CO2 (R03269, EC 4.1.1.36). Catalysed by phosphopantothenoylcysteine decarboxylase: PPCDC (118641947).
4) Pantetheine 4'-phosphate => Dephospho-CoA. ATP + Pantetheine 4'-phosphate <=> Diphosphate + Dephospho-CoA (R03035, EC 2.7.7.3). Catalysed by phosphopantetheine adenylyltransferase / dephospho-CoA kinase: COASY (118633904).
5) Dephospho-CoA => CoA. ATP + Dephospho-CoA <=> ADP + CoA (R00130, EC 2.7.1.24). Catalysed by phosphopantetheine adenylyltransferase / dephospho-CoA kinase: COASY.

[Molybdenum cofactor biosynthesis, GTP => molybdenum cofactor (module M00880, complete in this genome)]
1) GTP => (8S)-3',8-Cyclo-7,8-dihydroguanosine 5'-triphosphate. GTP + S-Adenosyl-L-methionine + Reduced acceptor <=> (8S)-3',8-Cyclo-7,8-dihydroguanosine 5'-triphosphate + 5'-Deoxyadenosine + L-Methionine + Acceptor (R09394, EC 4.1.99.22). Catalysed by GTP 3',8-cyclase / cyclic pyranopterin monophosphate synthase: MOCS1 (118621448).
2) (8S)-3',8-Cyclo-7,8-dihydroguanosine 5'-triphosphate => Precursor Z. (8S)-3',8-Cyclo-7,8-dihydroguanosine 5'-triphosphate + H2O <=> Precursor Z + Diphosphate (R11372, EC 4.6.1.17). Catalysed by GTP 3',8-cyclase / cyclic pyranopterin monophosphate synthase: MOCS1.
3) Precursor Z => Molybdopterin. Precursor Z + 2 Thiocarboxy-[sulfur-carrier protein] <=> Molybdopterin + 2 Sulfur-carrier protein (R09395, EC 2.8.1.12). Catalysed by molybdopterin synthase catalytic subunit: MOCS2 (118642260).
4) Molybdopterin => Adenylated molybdopterin. ATP + Molybdopterin <=> Diphosphate + Adenylated molybdopterin (R09726, EC 2.7.7.75). Catalysed by gephyrin: GPHN (118633749).
5) Adenylated molybdopterin => Molybdoenzyme molybdenum cofactor. Adenylated molybdopterin + Molybdate <=> Molybdoenzyme molybdenum cofactor + AMP + H2O (R09735, EC 2.10.1.1). Catalysed by gephyrin: GPHN.

[Lipoic acid biosynthesis, animals and bacteria, octanoyl-ACP => dihydrolipoyl-H => dihydrolipoyl-E2 (module M00883, complete in this genome)]
1) Octanoyl-[acp] => [Glycine cleavage system H]-N6-octanoyl-L-lysine. Octanoyl-[acp] + Glycine cleavage system H <=> [Glycine cleavage system H]-N6-octanoyl-L-lysine + Acyl-carrier protein (R12428, EC 2.3.1.181). Catalysed by lipoyl(octanoyl) transferase 2: LIPT2 (118628348).
2) [Glycine cleavage system H]-N6-octanoyl-L-lysine => Dihydrolipoylprotein. [Glycine cleavage system H]-N6-octanoyl-L-lysine + [Fe-S] cluster scaffold protein carrying a [4Fe-4S]2+ cluster + 2 S-Adenosyl-L-methionine + 2 Reduced [2Fe-2S] ferredoxin + 8 H+ <=> Dihydrolipoylprotein + [Fe-S] cluster scaffold protein + 2 Hydrogen sulfide + 4 Fe2+ + 2 L-Methionine + 2 5'-Deoxyadenosine + 2 Oxidized [2Fe-2S] ferredoxin (R12424, EC 2.8.1.8). Catalysed by lipoyl synthase: LIAS (118635048).
3) Dihydrolipoylprotein => Enzyme N6-(dihydrolipoyl)lysine. Dihydrolipoylprotein + Lipoyl-carrier protein E2 <=> Glycine cleavage system H + Enzyme N6-(dihydrolipoyl)lysine (R12432, EC 2.3.1.204). Catalysed by lipoyltransferase 1: LIPT1 (118637286).

[Glutathione biosynthesis, glutamate => glutathione (module M00118, complete in this genome)]
1) L-Glutamate => gamma-L-Glutamyl-L-cysteine. ATP + L-Glutamate + L-Cysteine <=> ADP + Orthophosphate + gamma-L-Glutamyl-L-cysteine (R00894, EC 6.3.2.2). Catalysed by glutamate---cysteine ligase catalytic subunit: GCLC (118621068); glutamate---cysteine ligase regulatory subunit: GCLM (118626460).
2) gamma-L-Glutamyl-L-cysteine => Glutathione. ATP + gamma-L-Glutamyl-L-cysteine + Glycine <=> ADP + Orthophosphate + Glutathione (R00497, EC 6.3.2.3). Catalysed by glutathione synthase: GSS (118619144).

[Ascorbate biosynthesis, animals, glucose-1P => ascorbate (module M00129, partly present)]
1) D-Glucose 1-phosphate => UDP-glucose. UTP + D-Glucose 1-phosphate <=> Diphosphate + UDP-glucose (R00289, EC 2.7.7.9). Catalysed by UTP--glucose-1-phosphate uridylyltransferase: UGP2 (118630771).
2) UDP-glucose => UDP-glucuronate. UDP-glucose + H2O + 2 NAD+ <=> UDP-glucuronate + 2 NADH + 2 H+ (R00286, EC 1.1.1.22). Catalysed by UDPglucose 6-dehydrogenase: UGDH (118633742).
3) UDP-glucuronate => beta-D-Glucuronoside. UDP-glucuronate + ROH <=> UDP + beta-D-Glucuronoside (R01383, EC 2.4.1.17). Catalysed by glucuronosyltransferase: 118625067, 118625158, 118625301, 118625531, 118628744, 118628755, 118628783, 118633032.
4) beta-D-Glucuronoside => D-Glucuronate. H2O + beta-D-Glucuronoside <=> D-Glucuronate + Alcohol (R01478, EC 3.2.1.31). Catalysed by beta-glucuronidase: 118641646, 118642784.
5) D-Glucuronate => L-Gulonate. L-Gulonate + NADP+ <=> D-Glucuronate + NADPH + H+ (R01481, EC 1.1.1.2). Catalysed by alcohol dehydrogenase (NADP+): AKR1A1 (118626342).
6) L-Gulonate => L-Gulono-1,4-lactone. L-Gulono-1,4-lactone + H2O <=> L-Gulonate (R02933, EC 3.1.1.17). Catalysed by gluconolactonase: RGN (118635748).
7) L-Gulono-1,4-lactone => Ascorbate. Reaction R03184 then R00647 or R10053. No gene is listed for this step.

[De novo pyrimidine biosynthesis, glutamine (+ PRPP) => UMP (module M00051, partly present)]
1) L-Glutamine => Carbamoyl phosphate. 2 ATP + L-Glutamine + HCO3- + H2O <=> 2 ADP + Orthophosphate + L-Glutamate + Carbamoyl phosphate (R00575, EC 6.3.5.5). Catalysed by carbamoyl-phosphate synthase / aspartate carbamoyltransferase / dihydroorotase: CAD (118630710).
2) Carbamoyl phosphate => N-Carbamoyl-L-aspartate. Carbamoyl phosphate + L-Aspartate <=> Orthophosphate + N-Carbamoyl-L-aspartate (R01397, EC 2.1.3.2). Catalysed by carbamoyl-phosphate synthase / aspartate carbamoyltransferase / dihydroorotase: CAD.
3) N-Carbamoyl-L-aspartate => (S)-Dihydroorotate. (S)-Dihydroorotate + H2O <=> N-Carbamoyl-L-aspartate (R01993, EC 3.5.2.3). Catalysed by carbamoyl-phosphate synthase / aspartate carbamoyltransferase / dihydroorotase: CAD.
4) (S)-Dihydroorotate => Orotate. (S)-Dihydroorotate + Quinone <=> Orotate + Hydroquinone (R01868, EC 1.3.5.2). Catalysed by dihydroorotate dehydrogenase: DHODH (118638514).
5) Orotate + 5-Phospho-alpha-D-ribose 1-diphosphate => Orotidine 5'-phosphate. Orotidine 5'-phosphate + Diphosphate <=> Orotate + 5-Phospho-alpha-D-ribose 1-diphosphate (R01870, EC 2.4.2.10). Catalysed by uridine monophosphate synthetase: UMPS (118617723).
6) Orotidine 5'-phosphate => UMP. Orotidine 5'-phosphate <=> UMP + CO2 (R00965, EC 4.1.1.23). Catalysed by uridine monophosphate synthetase: UMPS.

[Heme biosynthesis, bacteria, glutamyl-tRNA => coproporphyrin III => heme (module M00926, partly present)]
1) L-Glutamyl-tRNA(Glu) => (S)-4-Amino-5-oxopentanoate. Reaction R04109. No gene is listed for this step.
2) (S)-4-Amino-5-oxopentanoate => 5-Aminolevulinate. Reaction R02272. No gene is listed for this step.
3) 5-Aminolevulinate => Porphobilinogen. Reaction R00036 (ALAD), as in step 2 of module M00868.
4) Porphobilinogen => Hydroxymethylbilane. Reaction R00084 (HMBS), as in step 3 of module M00868.
5) Hydroxymethylbilane => Uroporphyrinogen III. Reaction R03165 (UROS), as in step 4 of module M00868.
6) Uroporphyrinogen III => Coproporphyrinogen III. Reaction R03197 (UROD), as in step 5 of module M00868.
7) Coproporphyrinogen III => Coproporphyrin III. Coproporphyrinogen III + 3 Oxygen <=> Coproporphyrin III + 3 Hydrogen peroxide (R04178, EC 1.3.3.15). Catalysed by protoporphyrinogen/coproporphyrinogen III oxidase: PPOX.
8) Coproporphyrin III => Fe-coproporphyrin III. Fe-coproporphyrin III + 2 H+ <=> Coproporphyrin III + Fe2+ (R11329, EC 4.99.1.9). Catalysed by protoporphyrin/coproporphyrin ferrochelatase: FECH.
9) Fe-coproporphyrin III => Heme. Reaction R11522. No gene is listed for this step.

[NAD biosynthesis, aspartate => quinolinate => NAD (module M00115, partly present)]
1) L-Aspartate => Iminoaspartate. L-Aspartate + NAD+ <=> Iminoaspartate + NADH + H+ (R07410, EC 1.4.1.21). Catalysed by aspartate dehydrogenase: ASPDH (118638341). Alternatively: L-Aspartate + NADP+ <=> Iminoaspartate + NADPH + H+ (R07407, EC 1.4.1.21). Catalysed by aspartate dehydrogenase: ASPDH.
2) Iminoaspartate => Quinolinate. Reaction R04292. No gene is listed for this step.
3) Quinolinate => Nicotinate D-ribonucleotide. Reaction R03348 (QPRT), as in step 7 of module M00912.
4) Nicotinate D-ribonucleotide => Deamino-NAD+. Reaction R03005 (NMNAT1, NMNAT3, NMNAT2), as in step 8 of module M00912.
5) Deamino-NAD+ => NAD+. Reaction R00257 (NADSYN1), as in step 9 of module M00912.

[Lipoic acid biosynthesis, plants and bacteria, octanoyl-ACP => dihydrolipoyl-E2/H (module M00881, partly present)]
1) Octanoyl-[acp] => [Lipoyl-carrier protein E2]-N6-octanoyl-L-lysine. Octanoyl-[acp] + Lipoyl-carrier protein E2 <=> [Lipoyl-carrier protein E2]-N6-octanoyl-L-lysine + Acyl-carrier protein (R12427, EC 2.3.1.181). Catalysed by lipoyltransferase 1: LIPT1.
2) [Lipoyl-carrier protein E2]-N6-octanoyl-L-lysine => Enzyme N6-(dihydrolipoyl)lysine. [Lipoyl-carrier protein E2]-N6-octanoyl-L-lysine + [Fe-S] cluster scaffold protein carrying a [4Fe-4S]2+ cluster + 2 S-Adenosyl-L-methionine + 2 Reduced [2Fe-2S] ferredoxin + 8 H+ <=> Enzyme N6-(dihydrolipoyl)lysine + [Fe-S] cluster scaffold protein + 2 Hydrogen sulfide + 4 Fe2+ + 2 L-Methionine + 2 5'-Deoxyadenosine + 2 Oxidized [2Fe-2S] ferredoxin (R12423, EC 2.8.1.8). Catalysed by lipoyl synthase: LIAS.
3) From the substrate of step 1: Octanoyl-[acp] => [Glycine cleavage system H]-N6-octanoyl-L-lysine. Reaction R12428 (LIPT2), as in step 1 of module M00883.
4) [Glycine cleavage system H]-N6-octanoyl-L-lysine => Dihydrolipoylprotein. Reaction R12424 (LIAS), as in step 2 of module M00883.

[Further reactions]
* L-Glutamate => L-Glutamyl-tRNA(Glu). tRNA(Glu) + L-Glutamate + ATP <=> L-Glutamyl-tRNA(Glu) + Diphosphate + AMP (R05578, EC 6.1.1.17). Catalysed by glutamyl-tRNA synthetase: EARS2 (118642790); bifunctional glutamyl/prolyl-tRNA synthetase: EPRS1 (118640581).
* Malonyl-[acp] methyl ester => 3-Ketoglutaryl-[acp] methyl ester. Malonyl-[acp] methyl ester + Malonyl-[acyl-carrier protein] <=> 3-Ketoglutaryl-[acp] methyl ester + CO2 + Acyl-carrier protein (R10115, EC 2.3.1.179). Catalysed by 3-oxoacyl-[acyl-carrier-protein] synthase II: OXSM (118632920).
* Glutaryl-[acp] methyl ester => 3-Ketopimeloyl-[acp] methyl ester. Glutaryl-[acp] methyl ester + Malonyl-[acyl-carrier protein] <=> 3-Ketopimeloyl-[acp] methyl ester + CO2 + Acyl-carrier protein (R10119, EC 2.3.1.179). Catalysed by 3-oxoacyl-[acyl-carrier-protein] synthase II: OXSM.
* Riboflavin => FMN. ATP + Riboflavin <=> ADP + FMN (R00549, EC 2.7.1.26). Catalysed by riboflavin kinase: RFK (118630154).
* FMN => FAD. ATP + FMN <=> Diphosphate + FAD (R00161, EC 2.7.7.2). Catalysed by FAD synthetase: FLAD1 (118637948).
* 5-Methoxy-2-methyl-3-(all-trans-polyprenyl)benzene-1,4-diol => 3-Demethylubiquinol. 5-Methoxy-2-methyl-3-(all-trans-polyprenyl)benzene-1,4-diol + Reduced acceptor + Oxygen <=> 3-Demethylubiquinol + Acceptor + H2O (R12067, EC 1.14.99.60). Catalysed by 3-demethoxyubiquinol 3-hydroxylase: COQ7.
* Cob(II)yrinate a,c diamide => Adenosyl cobyrinate a,c diamide. 2 ATP + 2 Cob(II)yrinate a,c diamide + [Reduced NADPH---hemoprotein reductase] <=> 2 Triphosphate + 2 Adenosyl cobyrinate a,c diamide + [Oxidized NADPH---hemoprotein reductase] (R12184, EC 2.5.1.17). Catalysed by cob(I)alamin adenosyltransferase: MMAB (118640084).
* D-Fructose 6-phosphate => D-Mannose 6-phosphate. D-Mannose 6-phosphate <=> D-Fructose 6-phosphate (R00772, EC 5.3.1.8). Catalysed by mannose-6-phosphate isomerase: MPI (118616030).
* D-Mannose 6-phosphate <=> D-Mannose 1-phosphate (R01818, EC 5.4.2.8). Catalysed by phosphomannomutase: PMM1 (118624626), PMM2 (118642573).
* D-Mannose 1-phosphate => GDP-mannose. GTP + D-Mannose 1-phosphate <=> Diphosphate + GDP-mannose (R00885, EC 2.7.7.13). Catalysed by mannose-1-phosphate guanylyltransferase: GMPPA (118625253), GMPPB (118633159).
* Dihydropteroate => Dihydrofolate. ATP + Dihydropteroate + L-Glutamate <=> ADP + Orthophosphate + Dihydrofolate (R02237, EC 6.3.2.17). Catalysed by folylpolyglutamate synthase: FPGS (118629769).
* Dihydrofolate <=> Tetrahydrofolate. Tetrahydrofolate + NAD+ <=> Dihydrofolate + NADH + H+ (R00936, EC 1.5.1.3). Catalysed by dihydrofolate reductase: DHFR (118641389).
* Dihydrofolate <=> Tetrahydrofolate. Tetrahydrofolate + NADP+ <=> Dihydrofolate + NADPH + H+ (R00939, EC 1.5.1.3). Catalysed by dihydrofolate reductase: DHFR.
* 2-Oxo-3-hydroxy-4-phosphobutanoate <=> O-Phospho-4-hydroxy-L-threonine. O-Phospho-4-hydroxy-L-threonine + 2-Oxoglutarate <=> 2-Oxo-3-hydroxy-4-phosphobutanoate + L-Glutamate (R05085, EC 2.6.1.52). Catalysed by phosphoserine aminotransferase: 118619319, 118630208.
* Pyridoxine phosphate => Pyridoxal phosphate. Pyridoxine phosphate + Oxygen <=> Hydrogen peroxide + Pyridoxal phosphate (R00278, EC 1.4.3.5). Catalysed by pyridoxamine 5'-phosphate oxidase: PNPO (118634320).
* Thiamin monophosphate => Thiamine. Thiamin monophosphate + H2O <=> Thiamine + Orthophosphate (R02135, EC 3.1.3.1). Catalysed by alkaline phosphatase: 118625066, 118625395, ALPL (118626989).
* Thiamine => Thiamin diphosphate. ATP + Thiamine <=> AMP + Thiamin diphosphate (R00619, EC 2.7.6.2). Catalysed by thiamine pyrophosphokinase: TPK1 (118619785).
* L-Valine <=> 3-Methyl-2-oxobutanoic acid. L-Valine + 2-Oxoglutarate <=> 3-Methyl-2-oxobutanoic acid + L-Glutamate (R01214, EC 2.6.1.42). Catalysed by branched-chain amino acid aminotransferase: BCAT1 (118624125), BCAT2 (118638563).
* 3-Aminopropanal => beta-Alanine. 3-Aminopropanal + NAD+ + H2O <=> beta-Alanine + NADH + H+ (R00904, EC 1.2.1.3). Catalysed by aldehyde dehydrogenase (NAD+): ALDH1B1 (118630203), ALDH16A1 (118638578), ALDH2 (118640421), ALDH3A2 (118641261).
* 7,8-Dihydroneopterin 3'-triphosphate => 7,8-Dihydroneopterin. 7,8-Dihydroneopterin 3'-triphosphate + 3 H2O <=> 7,8-Dihydroneopterin + 3 Orthophosphate (R04620, EC 3.1.3.1). Catalysed by alkaline phosphatase: 118625066, 118625395, ALPL.
* Phylloquinol => Vitamin K1 epoxide. Gla protein + Vitamin K1 epoxide + H2O <=> Gla protein precursor + Phylloquinol + CO2 + Oxygen (R05144, EC 4.1.1.90). Catalysed by vitamin K-dependent gamma-carboxylase: GGCX (118630499).
* Vitamin K1 epoxide => Phylloquinone. Phylloquinone + Oxidized dithiothreitol + H2O <=> Vitamin K1 epoxide + Dithiothreitol (R03511, EC 1.17.4.4). Catalysed by vitamin-K-epoxide reductase (warfarin-sensitive): VKORC1L1 (118641647), VKORC1 (118641657).
* Phylloquinone => Phylloquinol. Phylloquinone + NADH + H+ <=> Phylloquinol + NAD+ (R03816, EC 1.6.5.2). Catalysed by NAD(P)H dehydrogenase (quinone): 118630831, 118636652, NQO1 (118639022).
* Heme => Heme O. Heme + H2O + trans,trans-Farnesyl diphosphate <=> Heme O + Diphosphate (R07411, EC 2.5.1.141). Catalysed by heme o synthase: 118634936.
* Heme O => Heme A. Heme O + H2O + 2 Acceptor <=> Heme A + 2 Reduced acceptor (R07412, EC 1.17.99.9). Catalysed by heme a synthase: COX15 (118632422).
* GTP => 7,8-Dihydroneopterin 3'-triphosphate. GTP + H2O <=> 7,8-Dihydroneopterin 3'-triphosphate + Formate (R00424, EC 3.5.4.16). Catalysed by GTP cyclohydrolase IA: GCH1 (118629727).
* 7,8-Dihydroneopterin 3'-triphosphate => 6-Pyruvoyltetrahydropterin. 7,8-Dihydroneopterin 3'-triphosphate <=> 6-Pyruvoyltetrahydropterin + Triphosphate (R04286, EC 4.2.3.12). Catalysed by 6-pyruvoyltetrahydropterin/6-carboxytetrahydropterin synthase: PTS (118628065).
* 6-Pyruvoyltetrahydropterin => Tetrahydrobiopterin. Tetrahydrobiopterin + 2 NADP+ <=> 6-Pyruvoyltetrahydropterin + 2 NADPH + 2 H+ (R08208, EC 1.1.1.153). Catalysed by sepiapterin reductase: SPR (118631013).
* Menaquinol => 2,3-Epoxymenaquinone. 2,3-Epoxymenaquinone + Gla protein + H2O <=> Menaquinol + Gla protein precursor + CO2 + Oxygen (R09991, EC 4.1.1.90). Catalysed by vitamin K-dependent gamma-carboxylase: GGCX.
* 2,3-Epoxymenaquinone => Menaquinone. 2,3-Epoxymenaquinone + Dithiothreitol <=> Menaquinone + Oxidized dithiothreitol + H2O (R09992, EC 1.17.4.4). Catalysed by vitamin-K-epoxide reductase (warfarin-sensitive): VKORC1L1, VKORC1.
* Menaquinone => Menaquinol. Menaquinone + H+ + NADH <=> Menaquinol + NAD+ (R02964, EC 1.6.5.2). Catalysed by NAD(P)H dehydrogenase (quinone): 118630831, 118636652, NQO1.
* NAD+ => NADP+. ATP + NAD+ <=> ADP + NADP+ (R00104, EC 2.7.1.23). Catalysed by NAD+ kinase: NADK2 (118641732), NADK (118643392).
* Dihydrofolate <=> Folate. Dihydrofolate + NAD+ <=> Folate + NADH + H+ (R02235, EC 1.5.1.3). Catalysed by dihydrofolate reductase: DHFR.
* Folate => Tetrahydrofolate. Tetrahydrofolate + 2 NAD+ <=> Folate + 2 NADH + 2 H+ (R00937, EC 1.5.1.3). Catalysed by dihydrofolate reductase: DHFR.
* Tetrahydrofolate <=> THF-L-glutamate. ATP + Tetrahydrofolate + L-Glutamate <=> ADP + Orthophosphate + THF-L-glutamate (R00942, EC 6.3.2.17). Catalysed by folylpolyglutamate synthase: FPGS.
* Folate => Tetrahydrofolate. Tetrahydrofolate + 2 NADP+ <=> Folate + 2 NADPH + 2 H+ (R00940, EC 1.5.1.3). Catalysed by dihydrofolate reductase: DHFR.
* Dihydrofolate <=> Folate. Dihydrofolate + NADP+ <=> Folate + NADPH + H+ (R02236, EC 1.5.1.3). Catalysed by dihydrofolate reductase: DHFR.
* Enzyme N6-(dihydrolipoyl)lysine <=> Enzyme N6-(lipoyl)lysine. Enzyme N6-(dihydrolipoyl)lysine + NAD+ <=> Enzyme N6-(lipoyl)lysine + NADH + H+ (R07618, EC 1.8.1.4). Catalysed by dihydrolipoyl dehydrogenase: DLD (118620026).
* beta-Carotene => Retinal. beta-Carotene + Oxygen <=> 2 Retinal (R00032, EC 1.13.11.63). Catalysed by beta-carotene 15,15'-dioxygenase: BCO1 (118639288).
* Pyridoxal <=> Pyridoxal phosphate. Pyridoxal phosphate + H2O <=> Pyridoxal + Orthophosphate (R00173, EC 3.1.3.74). Catalysed by pyridoxal phosphatase: PDXP (118624131); pyridoxal phosphate phosphatase PHOSPHO2: PHOSPHO2 (118625159).
* Pyridoxal <=> Pyridoxal phosphate. ATP + Pyridoxal <=> ADP + Pyridoxal phosphate (R00174, EC 2.7.1.35). Catalysed by pyridoxine kinase: PDXK (118617069).
* L-Methionine => S-Adenosyl-L-methionine. Orthophosphate + Diphosphate + S-Adenosyl-L-methionine <=> ATP + L-Methionine + H2O (R00177, EC 2.5.1.6). Catalysed by S-adenosylmethionine synthetase: MAT2B (118616079), MAT2A (118630500), MAT1A (118632096).
* Nicotinate => Nicotinate D-ribonucleotide. Nicotinate D-ribonucleotide + Diphosphate + ADP + Orthophosphate <=> Nicotinate + 5-Phospho-alpha-D-ribose 1-diphosphate + ATP + H2O + H+ (R01724, EC 6.3.4.21). Catalysed by nicotinate phosphoribosyltransferase: NAPRT (118643349).
* Cob(I)alamin => Cobamide coenzyme. ATP + Cob(I)alamin <=> Triphosphate + Cobamide coenzyme (R01492, EC 2.5.1.17). Catalysed by cob(I)alamin adenosyltransferase: MMAB.
* Pyridoxine <=> Pyridoxine phosphate. ATP + Pyridoxine <=> ADP + Pyridoxine phosphate (R01909, EC 2.7.1.35). Catalysed by pyridoxine kinase: PDXK.
* Pyridoxine <=> Pyridoxine phosphate. Pyridoxine + Orthophosphate <=> Pyridoxine phosphate + H2O (R01911, EC 3.1.3.74). Catalysed by pyridoxal phosphatase: PDXP; pyridoxal phosphate phosphatase PHOSPHO2: PHOSPHO2.
* Retinol <=> Retinal. Retinol + NAD+ <=> Retinal + NADH + H+ (R02124, EC 1.1.1.105). Catalysed by 17beta-estradiol 17-dehydrogenase / all-trans-retinol dehydrogenase (NAD+) / 3alpha(17beta)-hydroxysteroid dehydrogenase (NAD+): 118623751.
* 3-(4-Hydroxyphenyl)pyruvate => Homogentisate. 3-(4-Hydroxyphenyl)pyruvate + Oxygen <=> Homogentisate + CO2 (R02521, EC 1.13.11.27). Catalysed by 4-hydroxyphenylpyruvate dioxygenase: HPD (118639806).
* L-Cysteine => [Enzyme]-S-sulfanylcysteine. [Enzyme]-cysteine + L-Cysteine <=> [Enzyme]-S-sulfanylcysteine + L-Alanine (R07460, EC 2.8.1.7). Catalysed by cysteine desulfurase: NFS1 (118618687).
* Retinol <=> Retinal. Retinol + NADP+ <=> Retinal + NADPH + H+ (R08379, EC 1.1.1.300). Catalysed by short-chain dehydrogenase/reductase 3: DHRS3 (118627175); retinol dehydrogenase 11: RDH11 (118628327); retinol dehydrogenase 12: RDH12 (118628335); retinol dehydrogenase 13: RDH13 (118638727).
* 7,8-Dihydrobiopterin => Tetrahydrobiopterin. Tetrahydrobiopterin + NADP+ <=> 7,8-Dihydrobiopterin + NADPH + H+ (R11765, EC 1.5.1.3). Catalysed by dihydrofolate reductase: DHFR.
* THF-polyglutamate <=> THF-polyglutamate. ATP + THF-polyglutamate(n) + L-Glutamate <=> ADP + Orthophosphate + THF-polyglutamate(n+1) (R04241, EC 6.3.2.17). Catalysed by folylpolyglutamate synthase: FPGS.
* THF-polyglutamate => Tetrahydrofolate. THF-polyglutamate + (n-1) H2O <=> Tetrahydrofolate + (n-1) L-Glutamate (R04242, EC 3.4.19.9). Catalysed by gamma-glutamyl hydrolase: GGH (118631705).

[Modules complete in this genome]
* Ubiquinone biosynthesis, eukaryotes, 4-hydroxybenzoate + polyprenyl-PP => ubiquinone (M00128)
* Adenine ribonucleotide biosynthesis, IMP => ADP,ATP (M00049)
* Pyrimidine ribonucleotide biosynthesis, UMP => UDP/UTP,CDP/CTP (M00052)
* C1-unit interconversion, eukaryotes (M00141)
* Glutathione biosynthesis, glutamate => glutathione (M00118)
* Coenzyme A biosynthesis, pantothenate => CoA (M00120)
* Heme biosynthesis, animals and fungi, glycine => heme (M00868)
* Tetrahydrobiopterin biosynthesis, GTP => BH4 (M00842)
* Lipoic acid biosynthesis, eukaryotes, octanoyl-ACP => dihydrolipoyl-H (M00882)
* Lipoic acid biosynthesis, animals and bacteria, octanoyl-ACP => dihydrolipoyl-H => dihydrolipoyl-E2 (M00883)
* Molybdenum cofactor biosynthesis, GTP => molybdenum cofactor (M00880)
* NAD biosynthesis, tryptophan => quinolinate => NAD (M00912)
